SRR9206028.asm1 (Gibbons-Lab/2021_microbiome_course_data): genome-scale metabolic model of an organism or community that the file does not name
File SRR9206028.asm1.xml.gz in the GitHub repository Gibbons-Lab/2021_microbiome_course_data.
Description: This model was built with CarveMe version 1.5.1

The model has 2658 reactions, 1615 metabolites and 776 genes. Metabolites by compartment: cytosol 1062, periplasm 279, extracellular space 274.
The model file names no subsystems; reactions are grouped by the subsystem or pathway that their identifiers have in BiGG, VMH, KEGG or MetaCyc, so a group may be only a fragment of its pathway.

Subsystems (reactions, genes):
- Exchange and demand reactions: 271, 0
- Transport, Inner Membrane: 226, 83
- Transport: 158, 89
- Alternate Carbon Metabolism: 132, 124
- Cofactor and Prosthetic Group Biosynthesis: 129, 107
- Nucleotide Salvage Pathway: 118, 58
- Glycerophospholipid metabolism: 107, 18
- PHAs Metabolism: 95, 3
- Transport, Outer Membrane Porin: 84, 5
- Inorganic Ion Transport and Metabolism: 54, 53
- Amino Acid Metabolism: 53, 24
- Nucleotide Metabolism: 47, 20
- Transport, Outer Membrane: 46, 7
- Reactions with no subsystem: 46, 35
- Cell Envelope Biosynthesis: 44, 34
- Transport, extracellular: 41, 31
- Fatty Acid Metabolism: 38, 13
- Murein Recycling: 35, 17
- Membrane Lipid Metabolism: 29, 14
- Arginine and proline metabolism: 29, 20
- Glycolysis / Gluconeogenesis: 29, 47
- Purine and Pyrimidine Biosynthesis: 28, 31
- Methionine Metabolism: 27, 21
- Oxidative Phosphorylation: 27, 38
- Valine, leucine, and isoleucine metabolism: 22, 23
- Cofactor and Prosthetic Group Metabolism: 21, 25
- Tyrosine, Tryptophan, and Phenylalanine Metabolism: 21, 28
- Pyrimidine metabolism: 21, 8
- Pyruvate metabolism: 19, 25
- Amino acids and related molecules: 18, 14
- Folate Metabolism: 18, 19
- Histidine metabolism: 18, 18
- Cysteine Metabolism: 17, 29
- Butanoate metabolism: 17, 18
- Murein Biosynthesis: 16, 9
- Citric Acid Cycle: 16, 20
- Transport, solvent extrusion: 16, 6
- Threonine and Lysine Metabolism: 16, 22
- Pentose phosphate pathway: 15, 18
- Nitrogen metabolism: 14, 11
- Glycine and Serine Metabolism: 14, 19
- Lipid Metabolism: 11, 8
- Purine metabolism: 11, 7
- Carbohydrates and related molecules: 11, 9
- Xenobiotic tolerance: 11, 5
- ATP-driven transport: 10, 7
- Alanine and Aspartate Metabolism: 9, 13
- Starch and sucrose metabolism: 9, 8
- Central Metabolism: 8, 10
- Fructose and mannose metabolism: 8, 11
- Carbohydrate Metabolism: 8, 5
- Energy Production and Conversion: 8, 7
- Alternate Carbon and Nitrogen source, Amines and Polyamines Metabolism: 8, 2
- Iron uptake and metabolism: 8, 3
- Polyprenyl Metabolism: 8, 3
- Valine, leucine and isoleucine degradation: 8, 9
- Glutamate metabolism: 8, 16
- Metabolite Repair: 8, 2
- Transport, ABC system: 7, 6
- Alternate Carbon, Levulinate Metabolism: 7, 2
- Lipids: 7, 8
- Nucleotides: 7, 7
- Redox Metabolism: 7, 9
- Glycine, serine and threonine metabolism: 7, 9
- Fatty acid activation: 7, 6
- Lysine metabolism: 6, 3
- Secondary transporters: 6, 7
- Fatty Acid Degradation: 6, 8
- Selenoamino acid metabolism: 6, 6
- Transport of unknown mechanism: 6, 1
- Methylglyoxal Metabolism: 6, 11
- Aromatic Compound degradation: 6, 3
- Folate biosynthesis: 6, 4
- Aromatic Compounds Degradation, B Ketoadipate pathway: 5, 0
- Lysine biosynthesis: 5, 5
- Propanoate metabolism: 5, 4
- TCA cycle: 5, 10
- 4 hydroxyphenylacetate catabolism: 5, 1
- Galactose metabolism: 5, 4
- Glyoxylate Metabolism: 5, 3
- Xylan Metabolism: 5, 4
- Vitamins and Cofactor Biosynthesis: 5, 3
- Anaplerotic Reactions: 5, 5
- NAD Metabolism: 5, 3
- Nucleotides and nucleic acids: 4, 3
- Stickland Reaction: 4, 3
- Alginate biosynthesis: 4, 2
- Sulfur metabolism: 4, 3
- Heavy Metal Tolerance: 4, 3
- Membrane bioenergetics: 4, 4
- Sterol Biosynthesis: 4, 1
- Fatty acid synthesis: 4, 8
- Amino acid metabolism: Valine, Leucine and Isoleucine biosynthesis: 3, 3
- Riboflavin metabolism: 3, 4
- Thiamine metabolism: 3, 2
- Other Amino Acid Metabolism: 3, 2
- Phenylalanine, tyrosine and tryptophan biosynthesis: 3, 3
- Nicotinate and nicotinamide metabolism: 3, 3
- Glyoxylate and dicarboxylate metabolism: 3, 5
- One carbon pool by folate: 3, 4
- Pyrimidine catabolism: 3, 3
- Oxidoreduction of electron transfer metabolites: 3, 4
- Terpenoid backbone biosynthesis: 3, 3
- Mannan Metabolism: 3, 1
- Inositol phosphate metabolism: 3, 3
- Pantothenate and CoA biosynthesis: 2, 2
- Ubiquinone and other terpenoid-quinone biosynthesis: 2, 2
- Benzoate degradation: 2, 1
- Pentose and glucuronate interconversions: 2, 2
- aminophosphonate metabolism: 2, 3
- Phosphonate and phosphinate metabolism: 2, 2
- Coenzymes and prosthetic groups: 2, 2
- Purine metabolism (De novo): 2, 2
- beta-Alanine metabolism: 2, 2
- ROS Detoxification: 2, 2
- Alternate Carbon, Ascorbate and Aldarate Metabolism: 2, 1
- Photosynthesis: 2, 2
- Glucan Metabolism: 2, 2
- Glutathione metabolism: 2, 2
- Nitrite metabolism: 2, 2
- Tyrosine metabolism: 2, 1
- Channel-type facilitator: 2, 4
- Cell Wall/Membrane/Envelope Metabolism: 2, 2
- Biomass and maintenance functions: 2, 2
- Gluconeogenesis: 2, 1
- Vitamin B6 metabolism: 2, 1
- Inorganic polyphosphates metabolism: 2, 1
- Aminosugar metabolism: 2, 5
- 1 2 Propanediol Catabolism: 1, 0
- Alternate Carbon: 1, 1
- Alternate Carbon, Butanediol Metabolism: 1, 2
- Amino acid metabolism: Cysteine and Methionine metabolism: 1, 1
- IMP Biosynthesis: 1, 2
- Glycerolipid metabolism: 1, 3
- Urea cycle/amino group metabolism: 1, 1
- Alanine, aspartate and glutamate metabolism: 1, 1
- Cell Envelope Biosynthesis, Cellulose Metabolism: 1, 1
- Alternate Carbon and Nitrogen source, Nucleotide Metabolism: 1, 0
- Other function: 1, 1
- Alternate Carbon and Nitrogen source, D Amino acids Metabolism: 1, 0
- Pyrimidine Biosynthesis: 1, 1
- Methionine Salvage: 1, 0
- Energy Metabolism: 1, 2
- Methane metabolism: 1, 2
- Phosphate and sulfur: 1, 0
- Cholesterol metabolism: 1, 3
- Vitamin B12 and protoheme metabolism: 1, 1
- Putative Transporters: 1, 0
- Photorespiration/Glyoxylate Degredation: 1, 1
- Calvin cycle/Pentose phosphate pathway: 1, 1
- Hydrogen production: 1, 2
- Teichoic acid biosynthesis: 1, 1
- Sulfite metabolism: 1, 0
- Citrate cycle (TCA cycle): 1, 1
- Fatty acid elongation: 1, 5
- L-alpha-aminoadipic acid (L-AAA) biosynthesis: 1, 0
- Laminarine Metabolism: 1, 2
- Membrane Metabolism: 1, 1
- Cofactor and Prosthetic Group Biosynthesis, Terpenoid backbone biosynthesis: 1, 1
- Cofactor biosynthesis: Folate biosynthesis: 1, 2
- Respiratory chain: 1, 6
- Other: 1, 0
- Aromatic Acid Breakdown: 1, 1
- Phenylalanine metabolism: 1, 0
- CoA Biosynthesis: 1, 1
- Translation: 1, 2
- Pyridoxine Metabolism: 1, 1
- Raffinose Metabolism: 1, 1
- Glycogen and sucrose metabolism: 1, 1
- FUM transport: 1, 1
- Thiamin Biosynthesis: 1, 1
- Tryptophan metabolism: 1, 4
- Amino sugar and nucleotide sugar metabolism: 1, 1

Biomass reaction Biomass reaction: 0.000223 10-Formyltetrahydrofolate + 0.513689 L-Alanine + 0.000223 S-Adenosyl-L-methionine + 0.295792 L-Arginine + 0.241055 L-Asparagine + 0.241055 L-Aspartate + 54.1248 ATP + 0.005205 Calcium + 0.005205 Chloride + 0.000576 Coenzyme A + 0.0001 Co2+ + 0.133508 CTP + 0.000709 Copper + 0.09158 L-Cysteine + 0.026166 DATP + 0.027017 DCTP + 0.027017 DGTP + 0.026166 DTTP + 0.000223 Flavin adenine dinucleotide oxidized + 0.006715 Fe2+ + 0.007808 Iron (Fe3+) + 0.26316 L-Glutamine + 0.26316 L-Glutamate + 0.612638 Glycine + 0.215096 GTP + 48.6015 H2O + 0.094738 L-Histidine + 0.290529 L-Isoleucine + 0.195193 Potassium + 0.450531 L-Leucine + 0.343161 L-Lysine + 0.153686 L-Methionine + 0.008675 Magnesium + 0.000223 5,10-Methylenetetrahydrofolate + 0.000691 Manganese + 0.0001 Menaquinol 8 + 0.001831 Nicotinamide adenine dinucleotide + 0.000447 Nicotinamide adenine dinucleotide phosphate + 0.185265 L-Phenylalanine + 0.221055 L-Proline + 0.000223 Pyridoxal 5'-phosphate + 0.000223 Riboflavin C17H20N4O6 + 0.215792 L-Serine + 0.004338 Sulfate + 0.000223 5,6,7,8-Tetrahydrofolate + 0.000223 Thiamine diphosphate + 0.253687 L-Threonine + 0.056843 L-Tryptophan + 0.137896 L-Tyrosine + 0.1 Undecaprenyl-diphospho-N-acetylmuramoyl-(N-acetylglucosamine)-L-ala-D-glu-meso-2,6-diaminopimeloyl-D-ala-D-ala + 0.144104 UTP + 0.423162 L-Valine + 0.000341 Zinc => 53.95 ADP + 53.95 H+ + 53.9457 Phosphate + 0.773903 Diphosphate